One subsystem of AGORA2 Staphylococcus epidermidis M0881, a genome-scale metabolic model of Staphylococcus epidermidis M0881, version 2.01: 29 reactions and 28 genes.

1. 4-amino-4-deoxychorismate synthase, EC 2.6.1.85
   chorismate + L-glutamine → 4-amino-4-deoxychorismate + L-glutamate  (cytosol)
   Genes: 1213731.3.271_21.peg or 1213731.3.272_22.peg

2. 4-aminobenzoate synthase, EC 4.1.3.38
   4-amino-4-deoxychorismate → 4-Aminobenzoate + H+ + Pyruvate  (cytosol)
   Genes: 1213731.3.273.peg

3. dihydropteroate synthase, EC 2.5.1.15
   2-Amino-4-hydroxy-6-hydroxymethyl-7,8-dihydropteridine + 4-Aminobenzoate → Dihydropteroate + H2O  (cytosol)
   Genes: (WP_002457105.1 or B467_RS00405) or WP_002456189.1

4. dihydrofolate synthase, EC 6.3.2.12
   ATP + Dihydropteroate + L-glutamate → ADP + 7,8-Dihydrofolate + H+ + phosphate  (cytosol)
   Genes: 1213731.3.1122_11_19.peg

5. dihydrofolate reductase, EC 1.5.1.3
   7,8-Dihydrofolate + NADP+ ⇌ Folate + NADPH  (cytosol)
   Genes: B467_RS07910

6. Dihydrofolate Reductase, EC 1.5.1.3
   7,8-Dihydrofolate + H+ + NADPH ⇌ NADP+ + 5,6,7,8-Tetrahydrofolate  (cytosol)
   Genes: 1213731.3.910_12.peg

7. 5-Formyltetrahydrofolate:L-glutamate N-formiminotransferase
   5-formyltetrahydrofolate(2-) + L-glutamate ⇌ H+ + N-Formyl-L-glutamate + 5,6,7,8-Tetrahydrofolate  (cytosol)
   Genes: fmt or B467_RS08965

8. TetrahydrofolateL-glutamate gamma-ligase (ADP-forming), EC 6.3.2.17
   ATP + L-glutamate + 5,6,7,8-Tetrahydrofolate → ADP + H+ + phosphate + Tetrahydrofolyl-[Glu](2)  (cytosol)
   Genes: 1213731.3.1122_11_19.peg

9. Formate-Tetrahydrofolate Ligase, EC 6.3.2.17
   ATP + Formate + 5,6,7,8-Tetrahydrofolate → 10-Formyltetrahydrofolate + ADP + phosphate  (cytosol)
   Genes: EQW00_RS05655 or B467_RS06560

10. Folylpolyglutamate Synthetase (10Fthf), EC 6.3.2.17
   10-Formyltetrahydrofolate + ATP + 4 L-glutamate → 10-formyltetrahydrofolate-[Glu](5) + ADP + 3 H2O + H+ + phosphate  (cytosol)
   Genes: B467_RS06890 and B467_RS06890

11. Methenyltetrahydrofolate Cyclohydrolase, EC 3.5.4.9
   H2O + 5,10-Methenyltetrahydrofolate ⇌ 10-Formyltetrahydrofolate + H+  (cytosol)
   Genes: (EQW00_RS05655 or B467_RS06560) or (B467_RS09615 and B467_RS09615)

12. Glutamate formiminotransferase (EC 2.1.2.5) @ Glutamate formyltransferase
   5-Formiminotetrahydrofolate + L-glutamate ⇌ N-Formimidoyl-L-glutamate + H+ + 5,6,7,8-Tetrahydrofolate  (cytosol)
   Genes: B467_RS08965 or fmt

13. Glycine Cleavage System, EC 2.1.2.10
   Glycine + NAD+ + 5,6,7,8-Tetrahydrofolate → CO2 + 5,10-Methylenetetrahydrofolate + NADH + Ammonium  (cytosol)
   Genes: B467_RS09570 or purN

14. methylenetetrahydrofolate reductase NADPH2, EC 1.5.1.20
   5-Methyltetrahydrofolate + NADP+ ⇌ 2 H+ + 5,10-Methylenetetrahydrofolate + NADPH  (cytosol)
   Genes: B467_RS00925

15. Methylenetetrahydrofolate Dehydrogenase (NADP), EC 1.5.1.5
   5,10-Methylenetetrahydrofolate + NADP+ ⇌ 5,10-Methenyltetrahydrofolate + NADPH  (cytosol)
   Genes: B467_RS09615 and B467_RS09615

16. aminomethyltransferase
   5-formyltetrahydrofolate(2-) + H+ ⇌ H2O + 5,10-Methenyltetrahydrofolate  (cytosol)
   Genes: purN or B467_RS09570

17. rxn03005
   N2-Formyl-N1-(5-phospho-D-ribosyl)glycinamide + 2 H+ + 5,6,7,8-Tetrahydrofolate ⇌ N1-(5-Phospho-D-ribosyl)glycinamide + H2O + 5,10-Methenyltetrahydrofolate  (cytosol)
   Genes: purN or B467_RS09570

18. dihydropteroate synthase, EC 2.5.1.15
   2-Amino-4-hydroxy-6-hydroxymethyl-7,8-dihydropteridine diphosphate + 4-Aminobenzoate → Dihydropteroate + Diphosphate  (cytosol)
   Genes: 1213731.3.2421.peg

19. alkaline phosphatase (Dihydroneopterin), EC 3.1.3.1
   7,8-dihydroneopterin 3-triphosphate(4-) + 3 H2O → Dihydroneopterin + 2 H+ + 3 phosphate  (cytosol)
   Genes: B467_RS02645 or EQW00_RS01715 or uptA

20. dihydroneopterin aldolase, EC 4.1.2.25
   Dihydroneopterin → 2-Amino-4-hydroxy-6-hydroxymethyl-7,8-dihydropteridine + glycolaldehyde  (cytosol)
   Genes: 1213731.3.2422_7.peg

21. 2-amino-4-hydroxy-6-hydroxymethyldihydropteridine diphosphokinase, EC 2.7.6.3
   2-Amino-4-hydroxy-6-hydroxymethyl-7,8-dihydropteridine + ATP → 2-Amino-4-hydroxy-6-hydroxymethyl-7,8-dihydropteridine diphosphate + AMP + H+  (cytosol)
   Genes: 1213731.3.2423.peg

22. Meso-diaminopimelate D-dehydrogenase, EC 1.4.1.16
   meso-2,6-Diaminoheptanedioate + H2O + NADP+ ⇌ H+ + L-2-Amino-6-oxopimelate + NADPH + Ammonium  (cytosol)
   Genes: 1213731.3.874.peg

23. Dihydroneopterin triphosphate pyrophosphatase, EC 3.6.1.-
   7,8-dihydroneopterin 3-triphosphate(4-) + H2O → Dihydroneopterin monophosphate + H+ + Diphosphate  (cytosol)

24. Dihydroneopterin monophosphate dephosphorylase, EC 3.6.1.-
   Dihydroneopterin monophosphate + H2O → Dihydroneopterin + phosphate  (cytosol)

25. 5-Formethyltetrahydrofolate Cyclo-Ligase, EC 6.3.3.2
   5-formyltetrahydrofolate(2-) + ATP → ADP + 5,10-Methenyltetrahydrofolate + phosphate  (cytosol)
   Genes: EQW00_RS06500 or B467_RS07390

26. GTP 7, 8-8, 9-Dihydrolase, EC 3.5.4.16
   GTP + H2O → Formamidopyrimidine nucleoside triphosphate  (cytosol)
   Genes: B467_RS11980

27. Formamidopyrimidine Nucleoside Triphosphate 7, 8-8, 9-Dihydrolase, EC 3.5.4.16
   Formamidopyrimidine nucleoside triphosphate + H2O → 2,5-Diaminopyrimidine nucleoside triphosphate + Formate + H+  (cytosol)
   Genes: B467_RS11980

28. GTP 7, 8-8, 9-Dihydrolase, EC 3.5.4.16
   2,5-Diaminopyrimidine nucleoside triphosphate → 2,5-Diamino-6-(5-triphosphoryl-3,4-trihydroxy-2-oxopentyl)- amino-4-oxopyrimidine  (cytosol)
   Genes: B467_RS11980

29. 2-Amino-4-Hydroxy-6- (Erythro-1, 2, 3-Trihydroxypropyl) Dihydropteridine Triphosphate 7, 8-8, 9-Dihydrolase, EC 3.5.4.16
   7,8-dihydroneopterin 3-triphosphate(4-) + H2O → 2,5-Diamino-6-(5-triphosphoryl-3,4-trihydroxy-2-oxopentyl)- amino-4-oxopyrimidine  (cytosol)
   Genes: B467_RS11980

Genes: fmt, B467_RS08965, 1213731.3.273.peg, 1213731.3.271_21.peg, 1213731.3.272_22.peg, B467_RS02645, EQW00_RS01715, uptA, 1213731.3.874.peg, B467_RS07910, 1213731.3.910_12.peg, 1213731.3.1122_11_19.peg, 1213731.3.2422_7.peg, WP_002457105.1, B467_RS00405, WP_002456189.1, 1213731.3.2421.peg, purN, B467_RS09570, B467_RS06890, EQW00_RS06500, B467_RS07390, EQW00_RS05655, B467_RS06560, 1213731.3.2423.peg, B467_RS00925, B467_RS09615, B467_RS11980

Subsystem: Folate metabolism